iLF82_1304 (pascalaldo/bigg_models_data): Alternate Carbon source
Organism: an organism or community that the file does not name
3 reactions and 5 genes.
The model file names no subsystems; reactions are grouped by the subsystem or pathway that their identifiers have in BiGG, VMH, KEGG or MetaCyc, so a group may be only a fragment of its pathway.

- D Galactosamine [periplasm] + Phosphoenolpyruvate [cytosol] → D Galactosamine 6 phosphate [cytosol] + Pyruvate [cytosol]. D Galactosamine transport via PEPPyr periplasm, encoded by LF82_514 and LF82_0045 and LF82_0046 and LF82_0047.
- D Galactosamine 6 phosphate + H2O → Ammonium + D Tagatose 6 phosphate in the cytosol. N Acetyl D Galactosamine 6 phosphate isomerase (EC 3.5.99, 5.3.1.-), encoded by LF82_0048.
- N Acetyl D galactosamine 6 phosphate + H2O → D Galactosamine 6 phosphate + Ammonium in the cytosol. D Galactosamine 6 phosphate isomerase, encoded by LF82_0048.

Genes: LF82_0048, LF82_514, LF82_0045, LF82_0046, LF82_0047